Glycine, serine, alanine, and threonine metabolism in Clostridium glycolicum ATCC 14880
Subsystem of AGORA2 Clostridium glycolicum ATCC 14880, a genome-scale metabolic model of Clostridium glycolicum ATCC 14880, version 2.01. It holds 17 reactions and 30 genes.

1. aspartate kinase, irreversible
   L-aspartate + ATP -> 4-Phospho-L-aspartate + ADP  (cytosol)
   Genes: 1121315.3.2192.peg or 1121315.3.2971.peg

2. aspartate-semialdehyde dehydrogenase, EC 1.2.1.11
   L-Aspartate 4-semialdehyde + NADP+ + phosphate <-> 4-Phospho-L-aspartate + H+ + NADPH  (cytosol)
   Genes: 1121315.3.1540_2.peg

3. choline dehydrogenase, EC 1.1.1.-, 1.1.1.1
   Choline + NAD+ -> betaine aldehyde + H+ + NADH  (cytosol)
   Genes: g.207085.CDS.2110 or g.207085.CDS.3108 or g.207085.CDS.1430 or g.207085.CDS.2611

4. homoserine dehydrogenase (NADH), EC 1.1.1.3
   L-homoserine + NAD+ <-> L-Aspartate 4-semialdehyde + H+ + NADH  (cytosol)
   Genes: 1121315.3.810.peg

5. homoserine dehydrogenase (NADPH), EC 1.1.1.3
   L-homoserine + NADP+ <-> L-Aspartate 4-semialdehyde + H+ + NADPH  (cytosol)
   Genes: 1121315.3.810.peg

6. homoserine kinase, EC 2.7.1.39
   ATP + L-homoserine -> ADP + H+ + O-phosphonato-L-homoserine(2-)  (cytosol)
   Genes: 1121315.3.2239_6.peg

7. Threonine Synthase, EC 4.2.3.1
   H2O + O-phosphonato-L-homoserine(2-) -> phosphate + L-threonine  (cytosol)
   Genes: 1121315.3.2238.peg

8. Threonine aldolase
   L-threonine -> Acetaldehyde + Glycine  (cytosol)
   Genes: 1121315.3.2895.peg

9. glycine-cleavage complex, EC 1.4.4.2
   Glycine + H+ + Lipoylprotein -> S-Aminomethyldihydrolipoylprotein + CO2  (cytosol)
   Genes: g.207085.CDS.2279 or g.207085.CDS.2285

10. glycine cleavage complex, EC 2.1.2.10
   S-Aminomethyldihydrolipoylprotein + 5,6,7,8-Tetrahydrofolate -> Dihydrolipolprotein + 5,10-Methylenetetrahydrofolate + Ammonium  (cytosol)
   Genes: (unknown gene and g.207085.CDS.3275) or g.207085.CDS.3628

11. glycine-cleavage complex, EC 1.8.1.4
   Dihydrolipolprotein + NAD+ -> H+ + Lipoylprotein + NADH  (cytosol)
   Genes: g.207085.CDS.3880 or (unknown gene and g.207085.CDS.3275) or (g.207085.CDS.2279 and g.207085.CDS.3275 and g.207085.CDS.2285)

12. L-Threonine Deaminase, EC 4.3.1.19
   L-threonine -> 2-Oxobutanoate + Ammonium  (cytosol)
   Genes: 1121315.3.1409_1.peg or 1121315.3.1462_1.peg or 1121315.3.2868_1.peg

13. 3-Phospho-D-glycerateNAD+ 2-oxidoreductase, EC 1.1.1.95
   3-Phospho-D-glycerate + NAD+ <-> 3-phosphonatooxypyruvate(3-) + H+ + NADH  (cytosol)
   Genes: 1121315.3.1614.peg or 1121315.3.210.peg or 1121315.3.3787.peg or 1121315.3.624.peg

14. Phosphoserine Phosphatase (L-Serine), EC 3.1.3.3
   H2O + O-Phospho-L-serine -> phosphate + L-serine  (cytosol)
   Genes: 1121315.3.562_4.peg

15. glycine hydroxymethyltransferase
   L-serine + 5,6,7,8-Tetrahydrofolate -> Glycine + H2O + 5,10-Methylenetetrahydrofolate  (cytosol)
   Genes: 1121315.3.1177.peg or 1121315.3.3264.peg

16. serine-pyruvate aminotransferase, EC 2.6.1.51
   Pyruvate + L-serine <-> L-alanine + 3-hydroxypyruvate  (cytosol)
   Genes: g.207085.CDS.3232 and unknown gene

17. sarcosine oxidase, EC 1.5.3.1
   H2O + O2 + Sarcosine -> formaldehyde + Glycine + Hydrogen peroxide  (cytosol)
   Genes: (g.207085.CDS.3607 or g.207085.CDS.3812 or g.207085.CDS.3311) and unknown gene

Genes: 1121315.3.1540_2.peg, 1121315.3.2192.peg, 1121315.3.2971.peg, g.207085.CDS.2110, g.207085.CDS.3108, g.207085.CDS.1430, g.207085.CDS.2611, g.207085.CDS.2279, g.207085.CDS.2285, g.207085.CDS.3275, g.207085.CDS.3628, g.207085.CDS.3880, 1121315.3.1177.peg, 1121315.3.3264.peg, 1121315.3.810.peg, 1121315.3.2239_6.peg, 1121315.3.1614.peg, 1121315.3.210.peg, 1121315.3.3787.peg, 1121315.3.624.peg, 1121315.3.562_4.peg, g.207085.CDS.3607, g.207085.CDS.3812, g.207085.CDS.3311, g.207085.CDS.3232, 1121315.3.2895.peg, 1121315.3.1409_1.peg, 1121315.3.1462_1.peg, 1121315.3.2868_1.peg, 1121315.3.2238.peg